Cofactor and Prosthetic Group Biosynthesis in Campylobacter fetus subsp fetus RC11
Subsystem of EMBL GEMs Campylobacter fetus subsp fetus RC11, a genome-scale metabolic model of Campylobacter fetus subsp fetus RC11. It holds 82 reactions and 76 genes.
The model file names no subsystems; reactions are grouped by the subsystem or pathway that their identifiers have in BiGG, VMH, KEGG or MetaCyc, so a group may be only a fragment of its pathway.

reaction | equation | compartment | EC | gene rule | PMID
ADCL: 4-aminobenzoate synthase | 4-amino-4-deoxychorismate => 4-Aminobenzoate + H+ + Pyruvate | cytosol | 4.1.3.38 | WP_075531641.1 | -
DXPS: 1-deoxy-D-xylulose 5-phosphate synthase | Glyceraldehyde 3-phosphate + H+ + Pyruvate => CO2 + 1-deoxy-D-xylulose 5-phosphate | cytosol | 2.2.1.7 | WP_075493687.1 | -
DXPRIi: 1-deoxy-D-xylulose reductoisomerase | 1-deoxy-D-xylulose 5-phosphate + H+ + Nicotinamide adenine dinucleotide phosphate - reduced => 2-C-methyl-D-erythritol 4-phosphate + Nicotinamide adenine dinucleotide phosphate | cytosol | 1.1.1.267 | WP_075531189.1 | -
MEPCT: 2-C-methyl-D-erythritol 4-phosphate cytidylyltransferase | 2-C-methyl-D-erythritol 4-phosphate + CTP + H+ => 4-(cytidine 5'-diphospho)-2-C-methyl-D-erythritol + Diphosphate | cytosol | 2.7.7.60 | WP_075531755.1 | -
CDPMEK: 4-(cytidine 5'-diphospho)-2-C-methyl-D-erythritol kinase | 4-(cytidine 5'-diphospho)-2-C-methyl-D-erythritol + ATP => 2-phospho-4-(cytidine 5'-diphospho)-2-C-methyl-D-erythritol + ADP + H+ | cytosol | 2.7.1.148 | WP_075493468.1 | -
MECDPS: 2-C-methyl-D-erythritol 2,4-cyclodiphosphate synthase | 2-phospho-4-(cytidine 5'-diphospho)-2-C-methyl-D-erythritol => 2-C-methyl-D-erythritol 2,4-cyclodiphosphate + CMP | cytosol | 4.6.1.12 | WP_075531755.1 | -
THZPSN: Thiazole phosphate synthesis | ATP + L-Cysteine + 1-deoxy-D-xylulose 5-phosphate + L-Tyrosine => 4-Methyl-5-(2-phosphoethyl)-thiazole + L-Alanine + AMP + CO2 + H+ + H2O + Diphosphate + 4-Hydroxy-benzyl alcohol | cytosol | - | WP_075494719.1 or WP_075494720.1 | -
TMPPP: Thiamine-phosphate diphosphorylase | 2-Methyl-4-amino-5-hydroxymethylpyrimidine diphosphate + 4-Methyl-5-(2-phosphoethyl)-thiazole + H+ => Diphosphate + Thiamin monophosphate | cytosol | 2.5.1.3 | WP_075531399.1 or WP_075531756.1 or WP_075531769.1 or WP_082255632.1 | -
TMPK: Thiamine-phosphate kinase | ATP + Thiamin monophosphate => ADP + Thiamine diphosphate | cytosol | 2.7.4.16 | WP_075531392.1 | -
THMDP: Acidphosphatase | 2 H2O + Thiamine diphosphate => H+ + 2 Phosphate + Thiamin | cytosol | 3.1.3.2 | - | -
THZPSN3: Thiazole phosphate synthesis | ATP + Dehydroglycine + 1-deoxy-D-xylulose 5-phosphate + H+ + IscS with bound sulfur + Nicotinamide adenine dinucleotide phosphate - reduced => 4-Methyl-5-(2-phosphoethyl)-thiazole + AMP + CO2 + 2 H2O + IscS sulfur acceptor protein + Nicotinamide adenine dinucleotide phosphate + Diphosphate | cytosol | - | - | -
ICYSDS: ISC Cysteine desulfuration | L-Cysteine + IscS sulfur acceptor protein => L-Alanine + IscS with bound sulfur | cytosol | - | WP_075531313.1 | -
I2FE2SR: ISC [2Fe-2S] regeneration | [2Fe-1S] desulfurated iron-sulfur cluster + IscS with bound sulfur + IscU scaffold protein => 4 H+ + IscS sulfur acceptor protein + IscU with bound [2Fe-2S] cluster | cytosol | - | WP_075493909.1 and WP_075531313.1 | -
I2FE2ST: ISC [2Fe-2S] Transfer | 4 H+ + IscU with bound [2Fe-2S] cluster => [2Fe-2S] iron-sulfur cluster + IscU scaffold protein | cytosol | - | WP_075493909.1 and WP_075531313.1 | -
BTS5: Biotin synthase | [2Fe-2S] iron-sulfur cluster + S-Adenosyl-L-methionine + Dethiobiotin => [2Fe-1S] desulfurated iron-sulfur cluster + Biotin + 5'-Deoxyadenosine + H+ + L-Methionine | cytosol | - | - | -
BTS3r: Biotin synthase | Dethiobiotin + 2 Sulfur <=> Biotin + Hydrogen sulfide | cytosol | 2.8.1.6 | - | -
5DOAN: 5'-deoxyadenosine nuclosidase | 5'-Deoxyadenosine + H2O => 5'-deoxyribose + Adenine | cytosol | - | - | -
MOADSUx: MoaD sulfuration (nadh, assumed) | IscS with bound sulfur + MoaD Protein with bound AMP + Nicotinamide adenine dinucleotide - reduced => AMP + IscS sulfur acceptor protein + MoaD Protein with thiocarboxylate + Nicotinamide adenine dinucleotide | cytosol | - | - | -
MPTS: Molybdopterin synthase | Cyclic pyranopterin monophosphate + Cu2+ + 2 MoaD Protein with thiocarboxylate => 5 H+ + 2 MoaD Protein with carboxylate + Molybdopterin | cytosol | - | - | -
MPTSS: Molybdopterin synthase sulfurylase | ATP + H+ + MoaD Protein with carboxylate => MoaD Protein with bound AMP + Diphosphate | cytosol | - | WP_075493717.1 | -
MPTAT: Molybdopterin adenylyltransferase | ATP + H+ + Molybdopterin => Adenylated molybdopterin + Diphosphate | cytosol | 2.7.7.75 | WP_075495373.1 | -
BMOCOS: Bis-molybdenum cofactor synthase | Molybdenum cofactor + Adenylated molybdopterin => AMP + Bis-molybdenum cofactor + Cu2+ | cytosol | - | WP_075531160.1 or WP_075531654.1 | -
BMOGDS1: Bis-molybdopterin guanine dinucleotide synthase (single GDP) | Bis-molybdenum cofactor + GTP + H+ => Bis-molybdopterin mono-guanine dinucleotide + Diphosphate | cytosol | - | WP_075495285.1 or WP_075531155.1 | -
BMOGDS2: Bis-molybdopterin guanine dinucleotide synthase | Bis-molybdopterin mono-guanine dinucleotide + GTP + H+ => Bis-molybdopterin guanine dinucleotide + Diphosphate | cytosol | - | WP_075495285.1 or WP_075531155.1 | -
MOCOS: Molybdenum cofactor synthase | 2 H+ + Molybdate + Adenylated molybdopterin => AMP + Cu2+ + H2O + Molybdenum cofactor | cytosol | - | WP_075531160.1 or WP_075531654.1 | -
AMMQT8_2: S-adenosylmethione:2-demethylmenaquinone methyltransferase | 2-Demethylmenaquinone 8 + S-Adenosyl-L-methionine => S-Adenosyl-L-homocysteine + H+ + Menaquinone 8 | cytosol | - | - | -
APRAUR: 5-amino-6-(5-phosphoribosylamino)uracil reductase | 5-Amino-6-(5'-phosphoribosylamino)uracil + H+ + Nicotinamide adenine dinucleotide phosphate - reduced => 5-Amino-6-(5'-phosphoribitylamino)uracil + Nicotinamide adenine dinucleotide phosphate | cytosol | 1.1.1.193 | WP_075531478.1 | -
PMDPHT: Pyrimidine phosphatase | 5-Amino-6-(5'-phosphoribitylamino)uracil + H2O => 4-(1-D-Ribitylamino)-5-aminouracil + Phosphate | cytosol | 3.1.3.- | - | -
RBFSa: Riboflavin synthase | 4-(1-D-Ribitylamino)-5-aminouracil + 3,4-dihydroxy-2-butanone 4-phosphate => 6,7-Dimethyl-8-(1-D-ribityl)lumazine + 2 H2O + Phosphate | cytosol | 2.5.1.78 | WP_075531418.1 and WP_075531529.1 | -
RBFSb: Riboflavin synthase | 2 6,7-Dimethyl-8-(1-D-ribityl)lumazine => 4-(1-D-Ribitylamino)-5-aminouracil + Riboflavin | cytosol | 2.5.1.9 | WP_075531418.1 and WP_075531529.1 | -
RBFK: Riboflavin kinase | ATP + Riboflavin => ADP + FMN + H+ | cytosol | 2.7.1.26 | WP_075531562.1 | -
FMNAT: FMN adenylyltransferase | ATP + FMN + H+ => Flavin adenine dinucleotide oxidized + Diphosphate | cytosol | 2.7.7.2 | WP_075531562.1 | -
FMNRx: FMN reductase | FMN + H+ + Nicotinamide adenine dinucleotide - reduced => Reduced FMN + Nicotinamide adenine dinucleotide | cytosol | 1.5.1.42 | WP_075531435.1 or WP_075531803.1 | -
FMNRx2: FMN reductase | FMN + H+ + Nicotinamide adenine dinucleotide phosphate - reduced => Reduced FMN + Nicotinamide adenine dinucleotide phosphate | cytosol | 1.5.1.39 | WP_075531803.1 | -
ASP1DC: Aspartate 1-decarboxylase | L-Aspartate + H+ => Beta-Alanine + CO2 | cytosol | 4.1.1.15 | WP_075492972.1 | -
PANTS: Pantothenate synthase | Beta-Alanine + ATP + (R)-Pantoate => AMP + H+ + (R)-Pantothenate + Diphosphate | cytosol | 6.3.2.1 | WP_075494560.1 | -
PNTK: Pantothenate kinase | ATP + (R)-Pantothenate => D-4'-Phosphopantothenate + ADP + H+ | cytosol | 2.7.1.33 | WP_075494545.1 | -
BTS2: Biotin synthase (ala-L producing) | L-Cysteine + Dethiobiotin => L-Alanine + Biotin + 2 H+ | cytosol | - | WP_075494361.1 | -
CPMPS: Cyclic pyranopterin monophosphate synthase | GTP + H2O => Cyclic pyranopterin monophosphate + Diphosphate | cytosol | 4.1.99.18 | WP_075492999.1 and WP_075531329.1 | -
DB4PS: 3,4-Dihydroxy-2-butanone-4-phosphate synthase | D-Ribulose 5-phosphate => 3,4-dihydroxy-2-butanone 4-phosphate + Formate + H+ | cytosol | 4.1.99.12 | WP_075494167.1 or WP_075494433.1 | -
DHFS: Dihydrofolate synthase | ATP + Dihydropteroate + L-Glutamate => ADP + 7,8-Dihydrofolate + H+ + Phosphate | cytosol | 6.3.2.17 | WP_075531542.1 | -
DHFR: Dihydrofolate reductase | 7,8-Dihydrofolate + H+ + Nicotinamide adenine dinucleotide phosphate - reduced <=> Nicotinamide adenine dinucleotide phosphate + 5,6,7,8-Tetrahydrofolate | cytosol | 1.5.1.3 | - | -
DMPPS: 1-hydroxy-2-methyl-2-(E)-butenyl 4-diphosphate reductase (dmpp) | H+ + 1-hydroxy-2-methyl-2-(E)-butenyl 4-diphosphate + Nicotinamide adenine dinucleotide - reduced => Dimethylallyl diphosphate + H2O + Nicotinamide adenine dinucleotide | cytosol | 1.17.1.2 | WP_075494809.1 or WP_075494811.1 | -
DMATT: Dimethylallyltranstransferase | Dimethylallyl diphosphate + Isopentenyl diphosphate => Geranyl diphosphate + Diphosphate | cytosol | 2.5.1.1 | WP_075531221.1 | -
GRTT: Geranyltranstransferase | Geranyl diphosphate + Isopentenyl diphosphate => Farnesyl diphosphate + Diphosphate | cytosol | 2.5.1.10 | WP_075531221.1 | -
OCTDPS: Octaprenyl pyrophosphate synthase | Farnesyl diphosphate + 5 Isopentenyl diphosphate => All-trans-Octaprenyl diphosphate + 5 Diphosphate | cytosol | 2.5.1.90 | WP_075531614.1 | -
DHNAOT4: 1,4-dihydroxy-2-naphthoate octaprenyltransferase | 1,4-Dihydroxy-2-naphthoate + H+ + All-trans-Octaprenyl diphosphate => 2-Demethylmenaquinol 8 + CO2 + Diphosphate | cytosol | 2.5.1.74 | - | -
HBZOPT: Hydroxybenzoate octaprenyltransferase | 4-Hydroxybenzoate + All-trans-Octaprenyl diphosphate => 3-Octaprenyl-4-hydroxybenzoate + Diphosphate | cytosol | 2.5.1.39 | WP_075493827.1 | -
OPHBDC: Octaprenyl-hydroxybenzoate decarboxylase | 3-Octaprenyl-4-hydroxybenzoate + H+ => 2-Octaprenylphenol + CO2 | cytosol | 4.1.1.98 | WP_075494642.1 or WP_075531609.1 | -
OPHHX: 2-Octaprenylphenol hydroxylase | 2-Octaprenylphenol + 0.5 O2 => 2-Octaprenyl-6-hydroxyphenol | cytosol | - | WP_075494628.1 | -
UDCPDPS: Undecaprenyl diphosphate synthase | Farnesyl diphosphate + 8 Isopentenyl diphosphate => 8 Diphosphate + Undecaprenyl diphosphate | cytosol | 2.5.1, 2.5.1.31, 2.5.1. | WP_075493238.1 | -
GDPDPK: GDP diphosphokinase | ATP + GDP => AMP + H+ + Guanosine 3',5'-bis(diphosphate) | cytosol | 2.7.6.5 | WP_075494955.1 | -
PPGPPDP: Guanosine-3',5'-bis(diphosphate) 3'-diphosphatase | H2O + Guanosine 3',5'-bis(diphosphate) => GDP + Diphosphate | cytosol | 3.1.7.2 | WP_075494955.1 | -
GTPCI: GTP cyclohydrolase I | GTP + H2O => 2-Amino-4-hydroxy-6-(erythro-1,2,3-trihydroxypropyl)dihydropteridine triphosphate + Formate + H+ | cytosol | 3.5.4.16 | WP_075493905.1 or WP_075494345.1 | -
DNTPPA: Dihydroneopterin triphosphate pyrophosphatase | 2-Amino-4-hydroxy-6-(erythro-1,2,3-trihydroxypropyl)dihydropteridine triphosphate + H2O => Dihydroneopterin monophosphate + H+ + Diphosphate | cytosol | 3.6.1.67 | WP_075493377.1 or WP_075531688.1 or WP_082255651.1 | -
DNMPPA: Dihydroneopterin monophosphate dephosphorylase | Dihydroneopterin monophosphate + H2O => Dihydroneopterin + Phosphate | cytosol | 3.6.1.- | WP_075493377.1 or WP_075531688.1 or WP_082255651.1 | -
GTPDPK: GTP diphosphokinase | ATP + GTP => AMP + Guanosine 3'-diphosphate 5'-triphosphate + H+ | cytosol | 2.7.6.5 | WP_075494955.1 | -
GDPTPDP: Guanosine 3'-diphosphate 5'-triphosphate 3'-diphosphatase | Guanosine 3'-diphosphate 5'-triphosphate + H2O => GTP + Diphosphate | cytosol | 3.1.7.2 | WP_075494955.1 | -
HETZK: Hydroxyethylthiazole kinase | 4-Methyl-5-(2-hydroxyethyl)-thiazole + ATP => 4-Methyl-5-(2-phosphoethyl)-thiazole + ADP + H+ | cytosol | 2.7.1.50 | WP_075531853.1 | -
HMPK1: Hydroxymethylpyrimidine kinase (ATP) | 4-Amino-5-hydroxymethyl-2-methylpyrimidine + ATP => 4-Amino-2-methyl-5-phosphomethylpyrimidine + ADP + H+ | cytosol | 2.7.1.49 | WP_075531399.1 or WP_075531784.1 | -
PMPK: Phosphomethylpyrimidine kinase | 4-Amino-2-methyl-5-phosphomethylpyrimidine + ATP => 2-Methyl-4-amino-5-hydroxymethylpyrimidine diphosphate + ADP | cytosol | 2.7.4.7 | WP_075531399.1 or WP_075531784.1 | -
IPDPS: 1-hydroxy-2-methyl-2-(E)-butenyl 4-diphosphate reductase (ipdp) | H+ + 1-hydroxy-2-methyl-2-(E)-butenyl 4-diphosphate + Nicotinamide adenine dinucleotide - reduced => H2O + Isopentenyl diphosphate + Nicotinamide adenine dinucleotide | cytosol | 1.17.1.2 | WP_075494809.1 or WP_075494811.1 | -
MOHMT: 3-methyl-2-oxobutanoate hydroxymethyltransferase | 3-Methyl-2-oxobutanoate + H2O + 5,10-Methylenetetrahydrofolate => 2-Dehydropantoate + 5,6,7,8-Tetrahydrofolate | cytosol | 2.1.2.11 | WP_075495357.1 | -
DPR: 2-dehydropantoate 2-reductase | 2-Dehydropantoate + H+ + Nicotinamide adenine dinucleotide phosphate - reduced => Nicotinamide adenine dinucleotide phosphate + (R)-Pantoate | cytosol | 1.1.1.169 | WP_075493388.1 or WP_075531804.1 | -
NADDP: NAD diphosphatase | H2O + Nicotinamide adenine dinucleotide => AMP + 2 H+ + NMN | cytosol | 3.6.1.9 | WP_075531561.1 | -
NMNAT: Nicotinamide-nucleotide adenylyltransferase | ATP + H+ + NMN => Nicotinamide adenine dinucleotide + Diphosphate | cytosol | 2.7.7.18 | WP_075531436.1 | -
NADK: NAD kinase | ATP + Nicotinamide adenine dinucleotide => ADP + H+ + Nicotinamide adenine dinucleotide phosphate | cytosol | 2.7.1.23 | WP_075494934.1 | -
NADS1: NAD synthase (nh3) | ATP + Deamino-NAD+ + Ammonium => AMP + H+ + Nicotinamide adenine dinucleotide + Diphosphate | cytosol | 6.3.1.5 | WP_075493336.1 | -
PPCDC: Phosphopantothenoylcysteine decarboxylase | N-((R)-4-Phosphopantothenoyl)-L-cysteine + H+ => CO2 + Pantetheine 4'-phosphate | cytosol | 4.1.1.36 | WP_075531832.1 | -
PTPATi: Pantetheine-phosphate adenylyltransferase | ATP + H+ + Pantetheine 4'-phosphate => Dephospho-CoA + Diphosphate | cytosol | 2.7.7.3 | WP_075531653.1 | -
DPCOAK: Dephospho-CoA kinase | ATP + Dephospho-CoA => ADP + Coenzyme A + H+ | cytosol | 2.7.1.24 | WP_075493979.1 | -
TYRL: Tyrosine lyase | S-Adenosyl-L-methionine + Nicotinamide adenine dinucleotide phosphate - reduced + L-Tyrosine => P-Cresol + 5'-Deoxyadenosine + Dehydroglycine + H+ + L-Methionine + Nicotinamide adenine dinucleotide phosphate | cytosol | 4.1.99.19 | WP_075494719.1 | -
CPPPGO: Coproporphyrinogen oxidase (O2 required) | Coproporphyrinogen III + 2 H+ + O2 => 2 CO2 + 2 H2O + Protoporphyrinogen IX | cytosol | 1.3.3.3 | WP_075531306.1 or (WP_075494171.1 and WP_075531558.1) | -
PPPGO: Protoporphyrinogen oxidase (aerobic) | 1.5 O2 + Protoporphyrinogen IX => 3 H2O + Protoporphyrin | cytosol | 1.3.3.4 | WP_075493624.1 or WP_075531806.1 | -
FCLT: Ferrochelatase | Fe2+ + Protoporphyrin => 2 H+ + Protoheme | cytosol | 4.99.1.1 | WP_075531891.1 | -
G1SAT: Glutamate-1-semialdehyde aminotransferase | L-Glutamate 1-semialdehyde <=> 5-Amino-4-oxopentanoate | cytosol | 5.4.3.8 | WP_075531716.1 | -
PPBNGS: Porphobilinogen synthase | 2 5-Amino-4-oxopentanoate => H+ + 2 H2O + Porphobilinogen | cytosol | 4.2.1.24 | WP_075494168.1 | -
HMBS: Hydroxymethylbilane synthase | H2O + 4 Porphobilinogen => Hydroxymethylbilane + 4 Ammonium | cytosol | 4.3.1.8 | WP_075531611.1 | -
UPP3S: Uroporphyrinogen-III synthase | Hydroxymethylbilane => H2O + Uroporphyrinogen III | cytosol | 4.2.1.75 | WP_075531846.1 | -
UPPDC1: Uroporphyrinogen decarboxylase (uroporphyrinogen III) | 4 H+ + Uroporphyrinogen III => 4 CO2 + Coproporphyrinogen III | cytosol | 4.1.1.37 | WP_075494103.1 | -
GLUTRR: Glutamyl-tRNA reductase | L-Glutamyl-tRNA(Glu) + H+ + Nicotinamide adenine dinucleotide phosphate - reduced => L-Glutamate 1-semialdehyde + Nicotinamide adenine dinucleotide phosphate + TRNA (Glu) | cytosol | 1.2.1.70 | WP_075531613.1 | -
GLUTRS: Glutamyl-tRNA synthetase | ATP + L-Glutamate + TRNA (Glu) => AMP + L-Glutamyl-tRNA(Glu) + Diphosphate | cytosol | 6.1.1.24 | WP_075531178.1 and WP_075531942.1 | -